# Cardiolipin Biosynthesis CL(i-12:0/i-20:0/a-17:0/i-16:0) (SMP0053710, PW054618)

Organism: Homo sapiens
Category: Disease

## Summary
Cardiolipin (CL) is an important component of the inner mitochondrial membrane where it constitutes about 20% of the total lipid composition. It is essential for the optimal function of numerous enzymes that are involved in mitochondrial energy metabolism. (Wikipedia) Cardiolipin biosynthesis occurs mainly in the mitochondria, but there also exists an alternative synthesis route for CDP-diacylglycerol that takes place in the endoplasmic reticulum. This second route may supplement this pathway. All membrane-localized enzymes are coloured dark green in the image. First, dihydroxyacetone phosphate (or glycerone phosphate) from glycolysis is used by the cytosolic enzyme glycerol-3-phosphate dehydrogenase [NAD(+)] to synthesize sn-glycerol 3-phosphate. Second, the mitochondrial outer membrane enzyme glycerol-3-phosphate acyltransferase esterifies an acyl-group to the sn-1 position of sn-glycerol 3-phosphate to form 1-acyl-sn-glycerol 3-phosphate (lysophosphatidic acid or LPA). Third, the enzyme 1-acyl-sn-glycerol-3-phosphate acyltransferase converts LPA into phosphatidic acid (PA or 1,2-diacyl-sn-glycerol 3-phosphate) by esterifying an acyl-group to the sn-2 position of the glycerol backbone. PA is then transferred to the inner mitochondrial membrane to continue cardiolipin synthesis. Fourth, magnesium-dependent phosphatidate cytidylyltransferase catalyzes the conversion of PA into CDP-diacylglycerol. Fifth, CDP-diacylglycerol--glycerol-3-phosphate 3-phosphatidyltransferase synthesizes phosphatidylglycerophosphate (PGP). Sixth, phosphatidylglycerophosphatase and protein-tyrosine phosphatase dephosphorylates PGP to form phosphatidylglycerol (PG). Last, cardiolipin synthase catalyzes the synthesis of cardiolipin by transferring a phosphatidyl group from a second CDP-diacylglycerol to PG. It requires a divalent metal cation cofactor. Newly synthesized cardiolipins undergo remodeling, a process carried out by the enzyme tafazzin. A mutated tafazzin gene disrupts this post-synthetic remodeling and causes Barth syndrome (BTHS), an X-linked human disease (PMID: 16973164). BTHS patients seem to lack acyl specificity and consequently, many potential cardiolipin species can exist (PMID: 16226238).

## Proteins
Phosphatidate cytidylyltransferase 2 (CDS2, O95674); Cardiolipin synthase (CRLS1, Q9UJA2); CDP-diacylglycerol--glycerol-3-phosphate 3-phosphatidyltransferase, mitochondrial (PGS1, Q32NB8); Glycerol-3-phosphate acyltransferase 1, mitochondrial (GPAM, Q9HCL2); Glycerol-3-phosphate dehydrogenase [NAD(+)], cytoplasmic (GPD1, P21695); Phosphatidylglycerophosphatase and protein-tyrosine phosphatase 1 (PTPMT1, Q8WUK0); 1-acyl-sn-glycerol-3-phosphate acyltransferase epsilon (AGPAT5, Q9NUQ2)

## Metabolites
CDP-DG(a-17:0/i-16:0); CDP-DG(i-12:0/i-20:0); CL(i-12:0/i-20:0/a-17:0/i-16:0); Coenzyme A; Cytidine monophosphate; Cytidine triphosphate; Dihydroxyacetone phosphate; Glycerol 3-phosphate; Hydrogen Ion; Isododecanoyl-CoA; Isoeicosanoyl-CoA; LPA(i-12:0/0:0); NAD; NADH; PA(i-12:0/i-20:0); PG(i-12:0/i-20:0); PGP(i-12:0/i-20:0); Phosphate; Pyrophosphate; Water

## Steps
1. NADH + Dihydroxyacetone phosphate + Hydrogen Ion => NAD + Glycerol 3-phosphate; catalysed by Glycerol-3-phosphate dehydrogenase [NAD(+)], cytoplasmic (GPD1)
2. Isododecanoyl-CoA + Glycerol 3-phosphate => Coenzyme A + LPA(i-12:0/0:0); catalysed by Glycerol-3-phosphate acyltransferase 1, mitochondrial (GPAM)
3. LPA(i-12:0/0:0) + Isoeicosanoyl-CoA => Coenzyme A + PA(i-12:0/i-20:0); catalysed by 1-acyl-sn-glycerol-3-phosphate acyltransferase epsilon (AGPAT5)
4. Cytidine triphosphate + PA(i-12:0/i-20:0) => CDP-DG(i-12:0/i-20:0) + Pyrophosphate; catalysed by Phosphatidate cytidylyltransferase 2 (CDS2); EC 2.7.7.41
5. CDP-DG(i-12:0/i-20:0) + Glycerol 3-phosphate => Cytidine monophosphate + PGP(i-12:0/i-20:0); catalysed by CDP-diacylglycerol--glycerol-3-phosphate 3-phosphatidyltransferase, mitochondrial (PGS1); EC 2.7.8.5
6. Water + PGP(i-12:0/i-20:0) => Phosphate + PG(i-12:0/i-20:0); catalysed by Phosphatidylglycerophosphatase and protein-tyrosine phosphatase 1 (PTPMT1)
7. CDP-DG(a-17:0/i-16:0) + PG(i-12:0/i-20:0) => Cytidine monophosphate + CL(i-12:0/i-20:0/a-17:0/i-16:0); catalysed by Cardiolipin synthase (CRLS1)

## Linked pathways
Glycolysis via Dihydroxyacetone phosphate

## References
PMID 16678169, PMID 21173190, PMID 22409430, PMID 18238778, PMID 16460752, PMID 24549054, PMID 7772607, PMID 14702039, PMID 17974005